AGORA2 Escherichia coli KTE57: Vitamin A metabolism
Organism: Escherichia coli KTE57
4 reactions and 12 genes.

1. Retinol Dehydrogenase (All-Trans) (RDH1), EC 1.1.1.1, 1.1.1.105
   NAD+ + All-trans-Retinol <=> H+ + NADH + All-trans-Retinal  (cytosol)
   Genes: A1SM_RS02470 or A1SM_RS22450 or A1SM_RS15510 or A1SM_RS13990 or A1SM_RS11400 or WP_001538461.1 or A1SM_RS09860 or WP_001058819.1
   Rhea 21287; KEGG R02124; MetaNetX MNXR103439

2. Retinol Isomerase (11-Cis) (RETI1), EC 5.2.1.7
   All-trans-Retinol <=> 11-cis-retinol  (cytosol)
   Genes: WP_001216325.1
   MetaNetX MNXR104002

3. Long-Chain-Alcohol O-Fatty-Acyltransferase (HMR_6671), EC 2.3.1.75, 2.3.1.76, 2.3.1.135
   Palmitoyl-CoA (n-C16:0CoA) + 11-cis-retinol <=> 11-Cis-Retinyl-Palmitate + CoA  (cytosol)
   Genes: WP_001557101.1 or WP_000584519.1 or A1SM_RS05335
   KEGG R08381

4. Acyl-CoA:retinol O-acyltransferase (RTNLAT)
   Acyl coenzyme A + All-trans-Retinol <=> Retinyl Ester + CoA + H+  (cytosol)
   Genes: A1SM_RS05335 or WP_000584519.1 or WP_001557101.1